RNA polymerase - Chlamydia pneumoniae J138
KEGG pathway cpj03020
Organism: Chlamydia pneumoniae J138 (Prokaryotes > Bacteria > Chlamydiota > Chlamydia)
Genes are placed on KEGG's reference pathway by orthology. The organism may not use every step.
Class: Genetic Information Processing > Transcription

Genes
rpoB: RNA polymerase beta [K03043; EC 2.7.7.6]
rpoC: RNA polymerase beta' [K03046; EC 2.7.7.6]
rpoA: RNA polymerase alpha [K03040; EC 2.7.7.6]
